MetaCyc:adenosine nucleotides degradation I in an organism or community that the file does not name
Subsystem of Model Exported from COBRA Toolbox (emilpaulitz/PCM), a genome-scale metabolic model of an organism or community that the file does not name. It holds 3 reactions.

reaction | equation | compartment | EC | gene rule | PMID
AMP aminohydrolase | Adenosine 5-monophosphate + H2O, water + H+, proton + 0.447505 prot_standard → Inosine 5-Monophosphate + Ammonia | chloroplast | 3.5.4.17, 3.5.4.6 | - | -
IMP:NAD+ oxidoreductase | H2O, water + H+, proton + Inosine 5-Monophosphate + Nicotinamide adenine dinucleotide + 0.447505 prot_standard → Nicotinamide adenine dinucleotide - reduced + Xanthosine 5'-phosphate | chloroplast | 1.1.1.205 | - | -
IMP:NAD+ oxidoreductase (reversible) | Nicotinamide adenine dinucleotide - reduced + Xanthosine 5'-phosphate + 0.447505 prot_standard → H2O, water + H+, proton + Inosine 5-Monophosphate + Nicotinamide adenine dinucleotide | chloroplast | 1.1.1.205 | - | -